Organism: Homo sapiens
Category: Metabolite Pathway / Metabolic

Summary
A triglyceride (TG, triacylglycerol, TAG, or triacylglyceride) is an ester derived from glycerol and three fatty acids. Triglycerides are the main constituents of body fat in humans and other animals, as well as vegetable fat. They are also present in the blood to enable the bidirectional transference of adipose fat and blood glucose from the liver, and are a major component of human skin oils. (Wikipedia) De novo biosynthesis of triglycerides is also known as the phosphatidic acid pathway, and it is mainly associated with the liver and adipose tissue. All membrane-localized enzymes are coloured dark green in the image. First, dihydroxyacetone phosphate (or glycerone phosphate) from glycolysis is used by the cytosolic enzyme glycerol-3-phosphate dehydrogenase [NAD(+)] to synthesize sn-glycerol 3-phosphate. Second, the mitochondrial outer membrane enzyme glycerol-3-phosphate acyltransferase esterifies an acyl-group to the sn-1 position of sn-glycerol 3-phosphate to form 1-acyl-sn-glycerol 3-phosphate (lysophosphatidic acid or LPA). The next three steps are localized to the endoplasmic reticulum membrane. The enzyme 1-acyl-sn-glycerol-3-phosphate acyltransferase converts LPA into phosphatidic acid (1,2-diacyl-sn-glycerol 3-phosphate) by esterifying an acyl-group to the sn-2 position of the glycerol backbone. Next, magnesium-dependent phosphatidate phosphatase catalyzes the conversion of phosphatidic acid into diacylglycerol. Last, the enzyme diacylglycerol O-acyltransferase synthesizes triacylglycerol from diacylglycerol and a fatty acyl-CoA.

Proteins
Glycerol-3-phosphate acyltransferase 1, mitochondrial (GPAM, Q9HCL2); Glycerol-3-phosphate dehydrogenase [NAD(+)], cytoplasmic (GPD1, P21695); 1-acyl-sn-glycerol-3-phosphate acyltransferase alpha (AGPAT1, Q99943); Diacylglycerol O-acyltransferase 1 (DGAT1, O75907); Phosphatidate phosphatase LPIN1 (LPIN1, Q14693)

Metabolites
Coenzyme A; DG(i-21:0/13:0/0:0); Dihydroxyacetone phosphate; Glycerol 3-phosphate; Hydrogen Ion; Isoheneicosanoyl-CoA; LPA(i-21:0/0:0); NAD; NADH; PA(i-21:0/13:0); Phosphate; TG(i-21:0/13:0/14:0); Tetradecanoyl-CoA; Tridecanoyl-CoA; Water

Steps
1. NADH + Dihydroxyacetone phosphate + Hydrogen Ion => NAD + Glycerol 3-phosphate; enzyme: Glycerol-3-phosphate dehydrogenase [NAD(+)], cytoplasmic (GPD1)
2. Isoheneicosanoyl-CoA + Glycerol 3-phosphate => Coenzyme A + LPA(i-21:0/0:0); enzyme: Glycerol-3-phosphate acyltransferase 1, mitochondrial (GPAM)
3. LPA(i-21:0/0:0) + Tridecanoyl-CoA => Coenzyme A + PA(i-21:0/13:0); enzyme: 1-acyl-sn-glycerol-3-phosphate acyltransferase alpha (AGPAT1)
4. Water + PA(i-21:0/13:0) => DG(i-21:0/13:0/0:0) + Phosphate; enzyme: Phosphatidate phosphatase LPIN1 (LPIN1)
5. DG(i-21:0/13:0/0:0) + Tetradecanoyl-CoA => Coenzyme A + TG(i-21:0/13:0/14:0); enzyme: Diacylglycerol O-acyltransferase 1 (DGAT1)

Linked pathways
Glycolysis via Dihydroxyacetone phosphate

References
PMID 18238778, PMID 21873652, PMID 16214399, PMID 8944226, PMID 24549054, PMID 7772607, PMID 14702039, PMID 17974005

Pathway: De Novo Triacylglycerol Biosynthesis TG(i-21:0/13:0/14:0) (SMP0040769, PW041673)